Cardiolipin Biosynthesis CL(20:4(5Z,8Z,11Z,14Z)/22:5(4Z,7Z,10Z,13Z,16Z)/20:4(5Z,8Z,11Z,14Z)/22:5(4Z,7Z,10Z,13Z,16Z)) (SMP0079936, PW080952)

Organism: Bos taurus
Category: Metabolic

Reactions and transport
1. NADH + Dihydroxyacetone phosphate + Hydrogen Ion => NAD + Glycerol 3-phosphate; enzyme: Glycerol-3-phosphate dehydrogenase [NAD(+)], cytoplasmic (GPD1)
2. Arachidonyl-CoA + Glycerol 3-phosphate => Coenzyme A + LPA(20:4(5Z,8Z,11Z,14Z)/0:0); enzyme: Dihydroxyacetone phosphate acyltransferase (GNPAT)
3. Osbondoyl-CoA + LPA(20:4(5Z,8Z,11Z,14Z)/0:0) => Coenzyme A + PA(20:4(5Z,8Z,11Z,14Z)/22:5(4Z,7Z,10Z,13Z,16Z)); enzyme: 1-acyl-sn-glycerol-3-phosphate acyltransferase delta (AGPAT4)
4. Transport: PA(20:4(5Z,8Z,11Z,14Z)/22:5(4Z,7Z,10Z,13Z,16Z)) [Mitochondrial Outer Membrane] => PA(20:4(5Z,8Z,11Z,14Z)/22:5(4Z,7Z,10Z,13Z,16Z)) [Mitochondrial Inner Membrane]
5. Cytidine triphosphate + PA(20:4(5Z,8Z,11Z,14Z)/22:5(4Z,7Z,10Z,13Z,16Z)) => Pyrophosphate + CDP-DG(20:4(5Z,8Z,11Z,14Z)/22:5(4Z,7Z,10Z,13Z,16Z)); enzyme: Phosphatidate cytidylyltransferase 2 (CDS2); EC 2.7.7.41
6. Glycerol 3-phosphate + CDP-DG(20:4(5Z,8Z,11Z,14Z)/22:5(4Z,7Z,10Z,13Z,16Z)) => Cytidine monophosphate + PGP(20:4(5Z,8Z,11Z,14Z)/22:5(4Z,7Z,10Z,13Z,16Z)); enzyme: CDP-diacylglycerol--glycerol-3-phosphate 3-phosphatidyltransferase, mitochondrial (PGS1); EC 2.7.8.5
7. Water + PGP(20:4(5Z,8Z,11Z,14Z)/22:5(4Z,7Z,10Z,13Z,16Z)) => PG(20:4(5Z,8Z,11Z,14Z)/22:5(4Z,7Z,10Z,13Z,16Z)) + Phosphate; enzyme: Protein tyrosine phosphatase, mitochondrial 1 (PTPMT1)
8. PG(20:4(5Z,8Z,11Z,14Z)/22:5(4Z,7Z,10Z,13Z,16Z)) + CDP-DG(20:4(5Z,8Z,11Z,14Z)/22:5(4Z,7Z,10Z,13Z,16Z)) => Cytidine monophosphate + CL(20:4(5Z,8Z,11Z,14Z)/22:5(4Z,7Z,10Z,13Z,16Z)/20:4(5Z,8Z,11Z,14Z)/22:5(4Z,7Z,10Z,13Z,16Z)); enzyme: CRLS1 protein (CRLS1)

Linked pathways
Glycolysis via Dihydroxyacetone phosphate

Proteins
Glycerol-3-phosphate dehydrogenase [NAD(+)], cytoplasmic (GPD1, Q5EA88); Phosphatidate cytidylyltransferase 2 (CDS2, A0JNC1); Dihydroxyacetone phosphate acyltransferase (GNPAT, A4IF87); CDP-diacylglycerol--glycerol-3-phosphate 3-phosphatidyltransferase, mitochondrial (PGS1, Q2KJ28); CRLS1 protein (CRLS1, A5PJS7); Protein tyrosine phosphatase, mitochondrial 1 (PTPMT1, Q2NKZ7); 1-acyl-sn-glycerol-3-phosphate acyltransferase delta (AGPAT4, Q5E9R2)

Metabolites
Arachidonyl-CoA; CDP-DG(20:4(5Z,8Z,11Z,14Z)/22:5(4Z,7Z,10Z,13Z,16Z)); CL(20:4(5Z,8Z,11Z,14Z)/22:5(4Z,7Z,10Z,13Z,16Z)/20:4(5Z,8Z,11Z,14Z)/22:5(4Z,7Z,10Z,13Z,16Z)); Coenzyme A; Cytidine monophosphate; Cytidine triphosphate; Dihydroxyacetone phosphate; Glycerol 3-phosphate; Hydrogen Ion; LPA(20:4(5Z,8Z,11Z,14Z)/0:0); NAD; NADH; Osbondoyl-CoA; PA(20:4(5Z,8Z,11Z,14Z)/22:5(4Z,7Z,10Z,13Z,16Z)); PG(20:4(5Z,8Z,11Z,14Z)/22:5(4Z,7Z,10Z,13Z,16Z)); PGP(20:4(5Z,8Z,11Z,14Z)/22:5(4Z,7Z,10Z,13Z,16Z)); Phosphate; Pyrophosphate; Water

Summary
Cardiolipin (CL) is an important component of the inner mitochondrial membrane where it constitutes about 20% of the total lipid composition. It is essential for the optimal function of numerous enzymes that are involved in mitochondrial energy metabolism. (Wikipedia) Cardiolipin biosynthesis occurs mainly in the mitochondria, but there also exists an alternative synthesis route for CDP-diacylglycerol that takes place in the endoplasmic reticulum. This second route may supplement this pathway. All membrane-localized enzymes are coloured dark green in the image. First, dihydroxyacetone phosphate (or glycerone phosphate) from glycolysis is used by the cytosolic enzyme glycerol-3-phosphate dehydrogenase [NAD(+)] to synthesize sn-glycerol 3-phosphate. Second, the mitochondrial outer membrane enzyme glycerol-3-phosphate acyltransferase esterifies an acyl-group to the sn-1 position of sn-glycerol 3-phosphate to form 1-acyl-sn-glycerol 3-phosphate (lysophosphatidic acid or LPA). Third, the enzyme 1-acyl-sn-glycerol-3-phosphate acyltransferase converts LPA into phosphatidic acid (PA or 1,2-diacyl-sn-glycerol 3-phosphate) by esterifying an acyl-group to the sn-2 position of the glycerol backbone. PA is then transferred to the inner mitochondrial membrane to continue cardiolipin synthesis. Fourth, magnesium-dependent phosphatidate cytidylyltransferase catalyzes the conversion of PA into CDP-diacylglycerol. Fifth, CDP-diacylglycerol--glycerol-3-phosphate 3-phosphatidyltransferase synthesizes phosphatidylglycerophosphate (PGP). Sixth, phosphatidylglycerophosphatase and protein-tyrosine phosphatase dephosphorylates PGP to form phosphatidylglycerol (PG). Last, cardiolipin synthase catalyzes the synthesis of cardiolipin by transferring a phosphatidyl group from a second CDP-diacylglycerol to PG. It requires a divalent metal cation cofactor.